Iron uptake and metabolism in an organism or community that the file does not name
Subsystem of SRR9222439.asm1 (Gibbons-Lab/2021_microbiome_course_data), a genome-scale metabolic model of an organism or community that the file does not name. It holds 10 reactions and 5 genes.
The model file names no subsystems; reactions are grouped by the subsystem or pathway that their identifiers have in BiGG, VMH, KEGG or MetaCyc, so a group may be only a fragment of its pathway.

1. Carboxymycobactin transport via ton system  extracellular (CMCBTFtonex)
   Iron(III) chelated carboxymycobactin T (R=8 carbon, final carbon is carboxyl group) [extracellular space] + H+ [periplasm] → Iron(III) chelated carboxymycobactin T (R=8 carbon, final carbon is carboxyl group) [periplasm] + H+ [cytosol]
   Genes: k141_56_128

2. Carboxymycobactin transport via ABC system  periplasm (CMCBTFabcpp)
   ATP [cytosol] + Iron(III) chelated carboxymycobactin T (R=8 carbon, final carbon is carboxyl group) [periplasm] + H2O [cytosol] → ADP [cytosol] + Iron(III) chelated carboxymycobactin T (R=8 carbon, final carbon is carboxyl group) [cytosol] + H+ [cytosol] + Phosphate [cytosol]
   Genes: k141_35_6

3. Carboxymycobactin secretion  to periplasm (CMCBTFtpp)
   Carboxymycobactin T (R=8 carbon, final carbon is carboxyl group) [cytosol] + H+ [periplasm] → Carboxymycobactin T (R=8 carbon, final carbon is carboxyl group) [periplasm] + H+ [cytosol]

4. Carboxymycobactin secretion  to extracellular (CMCBTFtex)
   Carboxymycobactin T (R=8 carbon, final carbon is carboxyl group) [periplasm] + H+ [periplasm] → Carboxymycobactin T (R=8 carbon, final carbon is carboxyl group) [extracellular space] + H+ [cytosol]

5. Iron transport from ferric dicitrate via ABC system  periplasm (FE3DCIT2abcpp)
   ATP [cytosol] + Fe(III)dicitrate [periplasm] + H2O [cytosol] → ADP [cytosol] + Fe(III)dicitrate [cytosol] + H+ [cytosol] + Phosphate [cytosol]
   Genes: k141_35_6

6. Ferric dicitrate chelation (FE3DCITCH)
   2 Citrate + Iron (Fe3+) ⇌ Fe(III)dicitrate  (cytosol)
   Genes: none (spontaneous)

7. Ferrypioverdine  Pputida specific  Ton dependent transport (FE3PYOVD2tonex)
   Ferrypyoverdine P putida KT2440 specific [extracellular space] + H+ [periplasm] → Ferrypyoverdine P putida KT2440 specific [periplasm] + H+ [cytosol]
   Genes: k141_35_30

8. Ferrypyoverdine  dissociation reduction  Pputida specific (FE3PYOVDDR2)
   2 Ferrypyoverdine P putida KT2440 specific + Reduced pyrroloquinoline-quinone ⇌ 2 Fe2+ + 2 H+ + Pyrroloquinoline-quinone + 2 Pyoverdine P putida specific  (periplasm)

9. Pyoverdine export system (PYOVD2tex)
   ATP [cytosol] + H2O [cytosol] + Pyoverdine P putida specific [periplasm] → ADP [cytosol] + H+ [cytosol] + Phosphate [cytosol] + Pyoverdine P putida specific [extracellular space]
   Genes: k141_38_41 and k141_76_369

10. Ferripyoverdine complex formation  P putida KT2440 specific (FE3PYOVDL2)
   Iron (Fe3+) + Pyoverdine P putida specific ⇌ Ferrypyoverdine P putida KT2440 specific  (extracellular space)
   Genes: none (spontaneous)

Genes: k141_35_6, k141_56_128, k141_35_30, k141_38_41, k141_76_369